One subsystem of AGORA2 Enterococcus faecalis SF105, a genome-scale metabolic model of Enterococcus faecalis SF105, version 2.01: 175 reactions and 194 genes (part 1 of 2).

1. 1,5-Diaminopentane (cadaverine) export
   1,5-Diaminopentane [cytosol] → 1,5-Diaminopentane [extracellular space]

2. 2-Oxobutanoate transport via proton symport, reversible
   2-Oxobutanoate [extracellular space] + H+ [extracellular space] ⇌ 2-Oxobutanoate [cytosol] + H+ [cytosol]

3. 4-aminobenzoic acid transport via proton symport
   4-Aminobenzoate [extracellular space] + H+ [extracellular space] → 4-Aminobenzoate [cytosol] + H+ [cytosol]

4. 5-Fluorouracil transport via Faciliated Diffusion
   5-Fluorouracil [extracellular space] ⇌ 5-Fluorouracil [cytosol]

5. Acetaldehyde Reversible Transport
   Acetaldehyde [extracellular space] ⇌ Acetaldehyde [cytosol]

6. N-acetylglucosamine transport via proton symport irreversible
   N-acetyl-D-glucosamine [extracellular space] + H+ [extracellular space] → N-acetyl-D-glucosamine [cytosol] + H+ [cytosol]

7. N-Acetyl-D-glucosamine transport via PEP:Pyr PTS, EC 2.7.1.69
   N-acetyl-D-glucosamine [extracellular space] + Phosphoenolpyruvate [cytosol] → N-acetyl-D-glucosamine 6-phosphate(2-) [cytosol] + Pyruvate [cytosol]
   Genes: UM9_RS10060 and (UM9_RS09385 or UM9_RS14025 or UM9_RS09390) and (UM9_RS09385 or UM9_RS14025 or UM9_RS09390) and unknown gene

8. Transport of Pyruvate Reversible via Proton Symport
   H+ [extracellular space] + Pyruvate [extracellular space] ⇌ H+ [cytosol] + Pyruvate [cytosol]

9. R acetoin diffusion
   (R)-Acetoin [extracellular space] ⇌ (R)-Acetoin [cytosol]

10. acetate transporter
   Acetate [extracellular space] ⇌ Acetate [cytosol]

11. adenine transport in via proton symport
   Adenine [extracellular space] + H+ [extracellular space] → Adenine [cytosol] + H+ [cytosol]

12. Adenosine Transport Cnt3
   Adenosine [extracellular space] + H+ [extracellular space] ⇌ Adenosine [cytosol] + H+ [cytosol]

13. Adenosylcobalamin transport via ABC system
   Adenosylcobalamin [extracellular space] + ATP [cytosol] + H2O [cytosol] → Adenosylcobalamin [cytosol] + ADP [cytosol] + H+ [cytosol] + phosphate [cytosol]
   Genes: 1158658.3.2014_54.peg or 1158658.3.2015_56.peg or 1158658.3.2016_55.peg

14. L-alanyl-L-aspartate transport via ABC system
   L-alanyl-L-aspartate [extracellular space] + ATP [cytosol] + H2O [cytosol] → ADP [cytosol] + L-alanyl-L-aspartate [cytosol] + H+ [cytosol] + phosphate [cytosol]
   Genes: (UM9_RS08375 or UM9_RS10950) or (UM9_RS10940 or UM9_RS08385) or (UM9_RS10945 or UM9_RS08370) or (UM9_RS20175 or UM9_RS08390 or UM9_RS15370 or UM9_RS10515 or UM9_RS19280 or UM9_RS07150 or UM9_RS14015 or UM9_RS12035 or UM9_RS20170 or UM9_RS08470 or UM9_RS04455 or UM9_RS10925 or UM9_RS08660)

15. L-alanyl-L-glutamine transport via ABC system
   L-alanyl-L-glutamine [extracellular space] + ATP [cytosol] + H2O [cytosol] → ADP [cytosol] + L-alanyl-L-glutamine [cytosol] + H+ [cytosol] + phosphate [cytosol]
   Genes: (UM9_RS10950 or UM9_RS08375) or (UM9_RS10940 or UM9_RS08385) or (UM9_RS10945 or UM9_RS08370) or (UM9_RS12035 or UM9_RS14015 or UM9_RS08470 or UM9_RS20170 or UM9_RS04455 or UM9_RS10925 or UM9_RS08660 or UM9_RS08390 or UM9_RS20175 or UM9_RS15370 or UM9_RS10515 or UM9_RS19280 or UM9_RS07150)

16. L-alanyl-L-glutamate transport via ABC system
   L-alanyl-L-glutamate [extracellular space] + ATP [cytosol] + H2O [cytosol] → ADP [cytosol] + L-alanyl-L-glutamate [cytosol] + H+ [cytosol] + phosphate [cytosol]
   Genes: (UM9_RS08375 or UM9_RS10950) or (UM9_RS10940 or UM9_RS08385) or (UM9_RS08370 or UM9_RS10945) or (UM9_RS14015 or UM9_RS12035 or UM9_RS20170 or UM9_RS08470 or UM9_RS04455 or UM9_RS10925 or UM9_RS08660 or UM9_RS08390 or UM9_RS20175 or UM9_RS15370 or UM9_RS10515 or UM9_RS19280 or UM9_RS07150)

17. L-alanylglycine transport via ABC system
   L-alanylglycine [extracellular space] + ATP [cytosol] + H2O [cytosol] → ADP [cytosol] + L-alanylglycine [cytosol] + H+ [cytosol] + phosphate [cytosol]
   Genes: (UM9_RS08375 or UM9_RS10950) or (UM9_RS10940 or UM9_RS08385) or (UM9_RS08370 or UM9_RS10945) or (UM9_RS08660 or UM9_RS10925 or UM9_RS20170 or UM9_RS08470 or UM9_RS04455 or UM9_RS12035 or UM9_RS14015 or UM9_RS19280 or UM9_RS07150 or UM9_RS10515 or UM9_RS15370 or UM9_RS20175 or UM9_RS08390)

18. L-alanyl-L-histidine transport via ABC system
   L-alanyl-L-histidine [extracellular space] + ATP [cytosol] + H2O [cytosol] → ADP [cytosol] + L-alanyl-L-histidine [cytosol] + H+ [cytosol] + phosphate [cytosol]
   Genes: (UM9_RS08375 or UM9_RS10950) or (UM9_RS10940 or UM9_RS08385) or (UM9_RS10945 or UM9_RS08370) or (UM9_RS12035 or UM9_RS14015 or UM9_RS04455 or UM9_RS20170 or UM9_RS08470 or UM9_RS10925 or UM9_RS08660 or UM9_RS20175 or UM9_RS08390 or UM9_RS15370 or UM9_RS10515 or UM9_RS07150 or UM9_RS19280)

19. L-alanyl-L-leucine transport via ABC system
   L-alanyl-L-leucine [extracellular space] + ATP [cytosol] + H2O [cytosol] → ADP [cytosol] + L-alanyl-L-leucine [cytosol] + H+ [cytosol] + phosphate [cytosol]
   Genes: (UM9_RS08375 or UM9_RS10950) or (UM9_RS08385 or UM9_RS10940) or (UM9_RS08370 or UM9_RS10945) or (UM9_RS10925 or UM9_RS08660 or UM9_RS12035 or UM9_RS14015 or UM9_RS04455 or UM9_RS20170 or UM9_RS08470 or UM9_RS10515 or UM9_RS07150 or UM9_RS19280 or UM9_RS08390 or UM9_RS20175 or UM9_RS15370)

20. Transport of Alanine via Pat4
   L-alanine [extracellular space] ⇌ L-alanine [cytosol]
   Genes: 1158658.3.1540.peg

21. L-alanyl-L-threonine transport via ABC system
   L-alanyl-L-threonine [extracellular space] + ATP [cytosol] + H2O [cytosol] → ADP [cytosol] + L-alanyl-L-threonine [cytosol] + H+ [cytosol] + phosphate [cytosol]
   Genes: (UM9_RS10950 or UM9_RS08375) or (UM9_RS10940 or UM9_RS08385) or (UM9_RS10945 or UM9_RS08370) or (UM9_RS10925 or UM9_RS08660 or UM9_RS12035 or UM9_RS14015 or UM9_RS20170 or UM9_RS08470 or UM9_RS04455 or UM9_RS10515 or UM9_RS19280 or UM9_RS07150 or UM9_RS20175 or UM9_RS08390 or UM9_RS15370)

22. Allatoin transport in via proton symport
   Allantoin [extracellular space] + H+ [extracellular space] ⇌ Allantoin [cytosol] + H+ [cytosol]
   Genes: UM9_RS07630 or UM9_RS08865

23. arbutin transport via PEP:Pyr PTS
   Arbutin [extracellular space] + Phosphoenolpyruvate [cytosol] → Arbutin 6-phosphate [cytosol] + Pyruvate [cytosol]
   Genes: UM9_RS10060 and (UM9_RS14480 or UM9_RS18380 or UM9_RS04215 or UM9_RS17510 or UM9_RS05355) and (UM9_RS05355 or UM9_RS17510 or UM9_RS04215 or UM9_RS18380 or UM9_RS14480) and (UM9_RS14480 or UM9_RS18380 or UM9_RS05355 or UM9_RS17510 or UM9_RS04215) and unknown gene

24. L-arabinose transport via ABC system, EC 3.6.3.17
   L-arabinose [extracellular space] + ATP [cytosol] + H2O [cytosol] → ADP [cytosol] + L-arabinose [cytosol] + H+ [cytosol] + phosphate [cytosol]
   Genes: (UM9_RS17050 and UM9_RS17045 and UM9_RS17040) or UM9_RS11080

25. L-arginine transport via ABC system, EC 3.6.3.21
   L-arginine [extracellular space] + ATP [cytosol] + H2O [cytosol] → ADP [cytosol] + L-arginine [cytosol] + H+ [cytosol] + phosphate [cytosol]
   Genes: 1158658.3.1276_30.peg

26. Y+Lat2 Utilized Transport
   L-arginine [extracellular space] + Ornithine [cytosol] ⇌ L-arginine [cytosol] + Ornithine [extracellular space]
   Genes: 1158658.3.154.peg

27. L arginine transport in via proton symport
   L-arginine [extracellular space] + H+ [extracellular space] → L-arginine [cytosol] + H+ [cytosol]

28. arsenobetaine transport in via ABC system
   Arsenobetaine [extracellular space] + ATP [cytosol] + H2O [cytosol] → ADP [cytosol] + Arsenobetaine [cytosol] + H+ [cytosol] + phosphate [cytosol]
   Genes: UM9_RS18570 and UM9_RS18575 and UM9_RS18575

29. L-asparagine reversible transport via proton symport
   L-asparagine [extracellular space] + H+ [extracellular space] ⇌ L-asparagine [cytosol] + H+ [cytosol]

30. L-aspartate reversible transport via proton symport
   L-aspartate [extracellular space] + H+ [extracellular space] ⇌ L-aspartate [cytosol] + H+ [cytosol]

31. Transport of (R)-3-hydroxybutanoate [extraorganism-cytosol](passive)
   (R)-3-hydroxybutyrate [extracellular space] ⇌ (R)-3-hydroxybutyrate [cytosol]
   Genes: UM9_RS17230

32. Calcium transport via proton antiport, irreversible
   calcium(2+) [extracellular space] + H+ [cytosol] → calcium(2+) [cytosol] + H+ [extracellular space]

33. Cob(1)alamin transport via ABC system, EC 3.6.3.33
   ATP [cytosol] + Cob(I)alamin [extracellular space] + H2O [cytosol] → ADP [cytosol] + Cob(I)alamin [cytosol] + H+ [cytosol] + phosphate [cytosol]
   Genes: unknown gene and UM9_RS14635 and UM9_RS14630 and UM9_RS14625

34. Cob(II)alamin transport via ABC system
   ATP [cytosol] + Cob(II)alamin [extracellular space] + H2O [cytosol] → ADP [cytosol] + Cob(II)alamin [cytosol] + H+ [cytosol] + phosphate [cytosol]
   Genes: UM9_RS14625 and UM9_RS14630 and UM9_RS14635

35. cadmium transport out via ABC system, EC 3.6.3.3, 3.6.3.46
   ATP [cytosol] + Cadmium [cytosol] + H2O [cytosol] → ADP [cytosol] + Cadmium [extracellular space] + H+ [cytosol] + phosphate [cytosol]
   Genes: UM9_RS13805 or UM9_RS10775 or UM9_RS10285 or UM9_RS18500

36. cellobiose transport via PEPPyr PTS
   cellobiose [extracellular space] + Phosphoenolpyruvate [cytosol] → 6-Phospho-beta-D-glucosyl-(1,4)-D-glucose [cytosol] + Pyruvate [cytosol]
   Genes: (UM9_RS11740 and (UM9_RS15570 or UM9_RS05460 or UM9_RS12530 or UM9_RS10595 or UM9_RS14115 or UM9_RS11745 or UM9_RS11715)) or (UM9_RS12525 or UM9_RS11710 or UM9_RS11735 or UM9_RS15265)

37. L-cysteinylglycine transport via ABC system
   ATP [cytosol] + L-cysteinylglycine [extracellular space] + H2O [cytosol] → ADP [cytosol] + L-cysteinylglycine [cytosol] + H+ [cytosol] + phosphate [cytosol]
   Genes: (UM9_RS10950 or UM9_RS08375) or (UM9_RS10940 or UM9_RS08385) or (UM9_RS08370 or UM9_RS10945) or (UM9_RS10925 or UM9_RS08660 or UM9_RS14015 or UM9_RS12035 or UM9_RS20170 or UM9_RS08470 or UM9_RS04455 or UM9_RS10515 or UM9_RS19280 or UM9_RS07150 or UM9_RS20175 or UM9_RS08390 or UM9_RS15370)

38. choline transport via ABC system
   ATP [cytosol] + Choline [extracellular space] + H2O [cytosol] → ADP [cytosol] + Choline [cytosol] + H+ [cytosol] + phosphate [cytosol]
   Genes: UM9_RS10740 and UM9_RS10730 and UM9_RS10735 and UM9_RS10725

39. Choline ABC transport
   ATP [cytosol] + Choline sulfate [extracellular space] + H2O [cytosol] → ADP [cytosol] + Choline sulfate [cytosol] + H+ [cytosol] + phosphate [cytosol]
   Genes: UM9_RS10730 and UM9_RS10735 and UM9_RS10725 and UM9_RS10740

40. citrate transport in via proton symport
   Citrate [extracellular space] + H+ [extracellular space] → Citrate [cytosol] + H+ [cytosol]

41. CO2 Transporter via Diffusion
   CO2 [extracellular space] ⇌ CO2 [cytosol]

42. cobalt transport in/out via permease (no H+)
   Co2+ [cytosol] ⇌ Co2+ [extracellular space]
   Genes: UM9_RS11585

43. L-carnitine transport via ABC system
   ATP [cytosol] + L-Carnitine [extracellular space] + H2O [cytosol] → ADP [cytosol] + L-Carnitine [cytosol] + H+ [cytosol] + phosphate [cytosol]
   Genes: UM9_RS10725 and UM9_RS10735 and UM9_RS10730 and UM9_RS10740

44. cytosine transport in via proton symport
   cytosine [extracellular space] + H+ [extracellular space] → cytosine [cytosol] + H+ [cytosol]
   Genes: UM9_RS07630

45. Crotono-betaine ABC transport
   ATP [cytosol] + crotonobetaine [extracellular space] + H2O [cytosol] → ADP [cytosol] + crotonobetaine [cytosol] + H+ [cytosol] + phosphate [cytosol]
   Genes: UM9_RS18575 and UM9_RS18570 and UM9_RS18575

46. L-cysteine reversible transport via proton symport
   L-cysteine [extracellular space] + H+ [extracellular space] ⇌ L-cysteine [cytosol] + H+ [cytosol]

47. Gemcitabine (2,2-difluorodeoxycytidine) Purine nucleoside ABC transporter
   ATP [cytosol] + Gemcitabine [extracellular space] + H2O [cytosol] → ADP [cytosol] + Gemcitabine [cytosol] + H+ [cytosol] + phosphate [cytosol]
   Genes: 1158658.3.200_22.peg or 1158658.3.201_22.peg or 1158658.3.202_23.peg or 1158658.3.203_24.peg or 1158658.3.204_25.peg

48. 2,2-Difluorodeoxyuridine export
   2,2-Difluorodeoxyuridine [cytosol] → 2,2-Difluorodeoxyuridine [extracellular space]
   Genes: 1158658.3.200_22.peg or 1158658.3.201_22.peg or 1158658.3.202_23.peg or 1158658.3.203_24.peg or 1158658.3.204_25.peg

49. L-Dopa/Dopamine antiport
   L-dopa [extracellular space] + Dopamine [cytosol] ⇌ L-dopa [cytosol] + Dopamine [extracellular space]
   Genes: 1158658.3.1029.peg

50. L-Dopa/Dopamine antiport via Na+ and proton
   L-dopa [extracellular space] + Dopamine [cytosol] + H+ [cytosol] + Sodium [extracellular space] ⇌ L-dopa [cytosol] + Dopamine [extracellular space] + H+ [extracellular space] + Sodium [cytosol]
   Genes: 1158658.3.1030.peg

51. Deoxyribose transport via ABC system
   ATP [cytosol] + 2-deoxy-D-ribose [extracellular space] + H2O [cytosol] → ADP [cytosol] + 2-deoxy-D-ribose [cytosol] + H+ [cytosol] + phosphate [cytosol]
   Genes: unknown gene and UM9_RS09055 and unknown genes

52. Ethanolamine transport in via proton symport
   Ethanolamine [extracellular space] + H+ [extracellular space] → Ethanolamine [cytosol] + H+ [cytosol]
   Genes: UM9_RS14535

53. ethanol reversible transport via proton symport
   Ethanol [extracellular space] + H+ [extracellular space] ⇌ Ethanol [cytosol] + H+ [cytosol]

54. 5-fluorocytosine transport via Faciliated Diffusion
   5-Fluorocytosine [extracellular space] ⇌ 5-Fluorocytosine [cytosol]

55. iron (II) transport via ABC system
   ATP [cytosol] + Fe2+ [extracellular space] + H2O [cytosol] → ADP [cytosol] + Fe2+ [cytosol] + H+ [cytosol] + phosphate [cytosol]
   Genes: UM9_RS06340

56. iron (III) transport via ABC system, EC 3.6.3.30
   ATP [cytosol] + Fe3+ [extracellular space] + H2O [cytosol] → ADP [cytosol] + Fe3+ [cytosol] + H+ [cytosol] + phosphate [cytosol]

57. Ferrichrome transport via ABC module
   ATP [cytosol] + Ferrichrome [extracellular space] + H2O [cytosol] → ADP [cytosol] + Ferrichrome [cytosol] + H+ [cytosol] + phosphate [cytosol]
   Genes: (UM9_RS08465 and (UM9_RS08455 or UM9_RS08450) and UM9_RS08460) or (unknown gene and UM9_RS04945 and unknown genes

58. Folate Transport by ABCa11
   ATP [cytosol] + Folate [cytosol] + H2O [cytosol] → ADP [cytosol] + Folate [extracellular space] + H+ [cytosol] + phosphate [cytosol]
   Genes: 1158658.3.1322_25.peg

59. Folate secretion
   Folate [cytosol] → Folate [extracellular space]

60. formate transport in via proton symport
   Formate [extracellular space] + H+ [extracellular space] ⇌ Formate [cytosol] + H+ [cytosol]
   Genes: UM9_RS08520 or UM9_RS13735

61. D-fructose transport via PEP:Pyr PTS
   D-Fructose [extracellular space] + Phosphoenolpyruvate [cytosol] → D-Fructose 1-phosphate [cytosol] + Pyruvate [cytosol]
   Genes: (UM9_RS14045 or UM9_RS14050 or UM9_RS10090 or UM9_RS14040 or UM9_RS17405) and UM9_RS10060 and (UM9_RS17405 or UM9_RS14040 or UM9_RS10090 or UM9_RS14050) and unknown gene and (UM9_RS14050 or UM9_RS10090 or UM9_RS14040 or UM9_RS17405)

62. Transport of D-Fructose via Uniport
   D-Fructose [extracellular space] ⇌ D-Fructose [cytosol]

63. Galactitol transport via PEP:Pyr PTS
   galactitol [extracellular space] + Phosphoenolpyruvate [cytosol] → Galactitol 1-phosphate [cytosol] + Pyruvate [cytosol]
   Genes: unknown gene and UM9_RS17450 and UM9_RS17455 and UM9_RS17460 and UM9_RS10060

64. D-galactose transport via ABC system, EC 3.6.3.17
   ATP [cytosol] + D-Galactose [extracellular space] + H2O [cytosol] → ADP [cytosol] + D-Galactose [cytosol] + H+ [cytosol] + phosphate [cytosol]

65. Galactose Transport (Uniport)
   D-Galactose [extracellular space] ⇌ D-Galactose [cytosol]

66. D-glucosamine transport via PEP:Pyr PTS
   D-Glucosamine [extracellular space] + Phosphoenolpyruvate [cytosol] → D-Glucosamine 6-phosphate [cytosol] + Pyruvate [cytosol]
   Genes: unknown gene and UM9_RS10060

67. gbbtn[c] ABC transport
   ATP [cytosol] + gamma-butyrobetaine [extracellular space] + H2O [cytosol] → ADP [cytosol] + gamma-butyrobetaine [cytosol] + H+ [cytosol] + phosphate [cytosol]
   Genes: UM9_RS18570 and UM9_RS18575 and UM9_RS18575

68. D-gluconate transport via proton symport, reversible
   D-gluconate [extracellular space] + H+ [extracellular space] ⇌ D-gluconate [cytosol] + H+ [cytosol]

69. D-glucose transport via ABC system, EC 3.6.3.17
   ATP [cytosol] + D-glucose [extracellular space] + H2O [cytosol] → ADP [cytosol] + D-glucose [cytosol] + H+ [cytosol] + phosphate [cytosol]
   Genes: (UM9_RS17050 and UM9_RS17040 and UM9_RS17045) or UM9_RS11080

70. D-glucose transport via PEP:Pyr PTS
   D-glucose [extracellular space] + Phosphoenolpyruvate [cytosol] → D-Glucose 6-phosphate [cytosol] + Pyruvate [cytosol]
   Genes: (UM9_RS17775 and unknown genes or (UM9_RS10060 and unknown genes and UM9_RS17775) or ((UM9_RS11175 or UM9_RS04295) and (UM9_RS11175 or UM9_RS04295))

71. L-glutamine transport via ABC system, EC 3.6.3.21
   ATP [cytosol] + L-glutamine [extracellular space] + H2O [cytosol] → ADP [cytosol] + L-glutamine [cytosol] + H+ [cytosol] + phosphate [cytosol]
   Genes: 1158658.3.2047_24.peg

72. L-glutamate transport via proton symport, reversible
   L-glutamate [extracellular space] + H+ [extracellular space] ⇌ L-glutamate [cytosol] + H+ [cytosol]
   Genes: UM9_RS05910

73. Glycyl-L-asparagine transport via ABC system
   ATP [cytosol] + Glycyl-L-asparagine [extracellular space] + H2O [cytosol] → ADP [cytosol] + Glycyl-L-asparagine [cytosol] + H+ [cytosol] + phosphate [cytosol]
   Genes: (UM9_RS10950 or UM9_RS08375) or (UM9_RS08385 or UM9_RS10940) or (UM9_RS08370 or UM9_RS10945) or (UM9_RS10515 or UM9_RS07150 or UM9_RS19280 or UM9_RS08390 or UM9_RS20175 or UM9_RS15370 or UM9_RS10925 or UM9_RS08660 or UM9_RS12035 or UM9_RS14015 or UM9_RS04455 or UM9_RS08470 or UM9_RS20170)

74. Glycyl-L-aspartate transport via ABC system
   ATP [cytosol] + Glycyl-L-aspartate [extracellular space] + H2O [cytosol] → ADP [cytosol] + Glycyl-L-aspartate [cytosol] + H+ [cytosol] + phosphate [cytosol]
   Genes: (UM9_RS10950 or UM9_RS08375) or (UM9_RS08385 or UM9_RS10940) or (UM9_RS10945 or UM9_RS08370) or (UM9_RS20175 or UM9_RS08390 or UM9_RS15370 or UM9_RS10515 or UM9_RS19280 or UM9_RS07150 or UM9_RS12035 or UM9_RS14015 or UM9_RS20170 or UM9_RS08470 or UM9_RS04455 or UM9_RS10925 or UM9_RS08660)

75. Glycine betaine transport via ABC system
   ATP [cytosol] + glycine betaine [extracellular space] + H2O [cytosol] → ADP [cytosol] + glycine betaine [cytosol] + H+ [cytosol] + phosphate [cytosol]
   Genes: (UM9_RS18575 and UM9_RS18570 and UM9_RS18575) or UM9_RS09840 or UM9_RS09845 or UM9_RS18570

76. Gly-Cys ABC transporter
   ATP [cytosol] + Gly-Cys [extracellular space] + H2O [cytosol] → ADP [cytosol] + Gly-Cys [cytosol] + H+ [cytosol] + phosphate [cytosol]
   Genes: (UM9_RS10950 or UM9_RS08375) or (UM9_RS10940 or UM9_RS08385) or (UM9_RS10945 or UM9_RS08370) or (UM9_RS10515 or UM9_RS19280 or UM9_RS07150 or UM9_RS08390 or UM9_RS20175 or UM9_RS15370 or UM9_RS10925 or UM9_RS08660 or UM9_RS14015 or UM9_RS12035 or UM9_RS20170 or UM9_RS08470 or UM9_RS04455)

77. Glycerol Transport via Channel
   Glycerol [cytosol] ⇌ Glycerol [extracellular space]
   Genes: UM9_RS15910

78. Glycyl-L-glutamine transport via ABC system
   ATP [cytosol] + Glycyl-L-glutamine [extracellular space] + H2O [cytosol] → ADP [cytosol] + Glycyl-L-glutamine [cytosol] + H+ [cytosol] + phosphate [cytosol]
   Genes: (UM9_RS10950 or UM9_RS08375) or (UM9_RS10940 or UM9_RS08385) or (UM9_RS10945 or UM9_RS08370) or (UM9_RS20170 or UM9_RS08470 or UM9_RS04455 or UM9_RS14015 or UM9_RS12035 or UM9_RS08660 or UM9_RS10925 or UM9_RS15370 or UM9_RS20175 or UM9_RS08390 or UM9_RS19280 or UM9_RS07150 or UM9_RS10515)

79. Glycyl-L-glutamate transport via ABC system
   ATP [cytosol] + Glycyl-L-glutamate [extracellular space] + H2O [cytosol] → ADP [cytosol] + Glycyl-L-glutamate [cytosol] + H+ [cytosol] + phosphate [cytosol]
   Genes: (UM9_RS10950 or UM9_RS08375) or (UM9_RS08385 or UM9_RS10940) or (UM9_RS10945 or UM9_RS08370) or (UM9_RS10925 or UM9_RS08660 or UM9_RS14015 or UM9_RS12035 or UM9_RS04455 or UM9_RS08470 or UM9_RS20170 or UM9_RS10515 or UM9_RS07150 or UM9_RS19280 or UM9_RS08390 or UM9_RS20175 or UM9_RS15370)

80. Transport of Glycylleucine by the Apical Pept1 Amino Acid Transporters
   Glycylleucine [extracellular space] + H+ [extracellular space] → Glycylleucine [cytosol] + H+ [cytosol]
   Genes: (UM9_RS10950 or UM9_RS08375) or (UM9_RS08385 or UM9_RS10940) or (UM9_RS10945 or UM9_RS08370) or (UM9_RS12035 or UM9_RS14015 or UM9_RS20170 or UM9_RS08470 or UM9_RS04455 or UM9_RS10925 or UM9_RS08660 or UM9_RS20175 or UM9_RS08390 or UM9_RS15370 or UM9_RS10515 or UM9_RS19280 or UM9_RS07150)

81. Glycyl-L-methionine transport via ABC system
   ATP [cytosol] + Glycyl-L-methionine [extracellular space] + H2O [cytosol] → ADP [cytosol] + Glycyl-L-methionine [cytosol] + H+ [cytosol] + phosphate [cytosol]
   Genes: (UM9_RS10950 or UM9_RS08375) or (UM9_RS08385 or UM9_RS10940) or (UM9_RS10945 or UM9_RS08370) or (UM9_RS19280 or UM9_RS07150 or UM9_RS10515 or UM9_RS15370 or UM9_RS20175 or UM9_RS08390 or UM9_RS08660 or UM9_RS10925 or UM9_RS08470 or UM9_RS20170 or UM9_RS04455 or UM9_RS14015 or UM9_RS12035)

Subsystem: Transport, extracellular